Pathway: Nitrotoluene degradation - Francisella tularensis subsp. holarctica F92
KEGG pathway fts00633
Organism: Francisella tularensis subsp. holarctica F92 (Prokaryotes > Bacteria > other Gammaproteobacteria > Francisella)
Derived from the reference map by orthology, which does not show that the pathway is active here.
Only part of this genome's gene assignments is listed here.
Class: Metabolism > Xenobiotics biodegradation and metabolism

Reactions:
* Trinitrotoluene => 4-Hydroxylamino-2,6-dinitrotoluene. Trinitrotoluene + 2 NADPH + 2 H+ <=> 4-Hydroxylamino-2,6-dinitrotoluene + 2 NADP+ + H2O (R08014, EC 1.-.-.-). Catalysed by nitroreductase / dihydropteridine reductase: F92_01195.
* Trinitrotoluene => 4-Hydroxylamino-2,6-dinitrotoluene. Trinitrotoluene + 2 NADH + 2 H+ <=> 4-Hydroxylamino-2,6-dinitrotoluene + 2 NAD+ + H2O (R08017, EC 1.-.-.-). Catalysed by nitroreductase / dihydropteridine reductase: F92_01195.
* Trinitrotoluene => 2-Hydroxylamino-4,6-dinitrotoluene. Trinitrotoluene + 2 NADH + 2 H+ <=> 2-Hydroxylamino-4,6-dinitrotoluene + 2 NAD+ + H2O (R08042, EC 1.-.-.-). Catalysed by nitroreductase / dihydropteridine reductase: F92_01195.
